CoA synthesis in Lachnoclostridium nov ERR171281
Subsystem of AGORA2 Lachnoclostridium nov ERR171281, a genome-scale metabolic model of Lachnoclostridium nov ERR171281, version 2.01. It holds 10 reactions and 16 genes.
Reactions are grouped by the subsystem they have in other AGORA2 strains.

1. acyl-carrier protein synthase (ACPS1), EC 2.7.8.7
   apoprotein + CoA => acyl carrier protein + H+ + adenosine 3,5-bismonophosphate(4-)  (cytoplasm)
   Genes: ERR171281.contigs.RAST.CDS.2145 or ERR171281.contigs.RAST.CDS.793

2. 3-methyl-2-oxobutanoate hydroxymethyltransferase (MOHMT), EC 2.1.2.11
   3-methyl-2-oxobutanoate + H2O + 5,10-Methylenetetrahydrofolate => 2-Dehydropantoate + 5,6,7,8-Tetrahydrofolate  (cytoplasm)
   Genes: ERR171281.contigs.RAST.CDS.4638

3. 2 dehydropantoate 2 reductase (DPRr), EC 1.1.1.169
   2-Dehydropantoate + H+ + NADPH <=> NADP+ + (R)-Pantoate  (cytoplasm)
   Genes: ERR171281.contigs.RAST.CDS.501 or ERR171281.contigs.RAST.CDS.4639 or ERR171281.contigs.RAST.CDS.4495

4. pantothenate synthase (PANTS), EC 6.3.2.1
   beta-alanine + ATP + (R)-Pantoate => AMP + H+ + (R)-Pantothenate + Diphosphate  (cytoplasm)
   Genes: ERR171281.contigs.RAST.CDS.4637

5. Pantothenate Kinase (PNTK), EC 2.7.1.33
   ATP + (R)-Pantothenate => D-4-Phosphopantothenate + ADP + H+  (cytoplasm)
   Genes: ERR171281.contigs.RAST.CDS.4145 or ERR171281.contigs.RAST.CDS.2478 or ERR171281.contigs.RAST.CDS.846

6. Phosphopantothenate-Cysteine Ligase (PPNCL3), EC 6.3.2.-, 6.3.2.5
   D-4-Phosphopantothenate + ATP + L-cysteine => N-((R)-4-Phosphopantothenoyl)-L-cysteine + AMP + H+ + Diphosphate  (cytoplasm)
   Genes: ERR171281.contigs.RAST.CDS.4807 or ERR171281.contigs.RAST.CDS.2480

7. Phosphopantothenoylcysteine Decarboxylase (PPCDC), EC 4.1.1.36
   N-((R)-4-Phosphopantothenoyl)-L-cysteine + H+ => CO2 + Pantetheine 4-phosphate  (cytoplasm)
   Genes: (ERR171281.contigs.RAST.CDS.4807 or ERR171281.contigs.RAST.CDS.2480) and (ERR171281.contigs.RAST.CDS.4807 or ERR171281.contigs.RAST.CDS.2480)

8. Phosphopantetheine Adenylyltransferase (Ec 2.7.7.3) (PTPAT)
   ATP + H+ + Pantetheine 4-phosphate => Dephospho-CoA + Diphosphate  (cytoplasm)
   Genes: ERR171281.contigs.RAST.CDS.1263 or ERR171281.contigs.RAST.CDS.4879

9. Dephospho Coenzyme A Kinase (DPCOAK), EC 2.7.1.24
   ATP + Dephospho-CoA => ADP + CoA + H+  (cytoplasm)
   Genes: ERR171281.contigs.RAST.CDS.3425 or ERR171281.contigs.RAST.CDS.2113

10. (R)-4-Phosphopantothenate:L-Cysteine Ligase Ec:6.3.2.5 (r0671)
   D-4-Phosphopantothenate + CTP + L-cysteine => N-((R)-4-Phosphopantothenoyl)-L-cysteine + CMP + H+ + Diphosphate  (cytoplasm)
   Genes: ERR171281.contigs.RAST.CDS.4807 or ERR171281.contigs.RAST.CDS.2480

Genes: ERR171281.contigs.RAST.CDS.2145, ERR171281.contigs.RAST.CDS.793, ERR171281.contigs.RAST.CDS.3425, ERR171281.contigs.RAST.CDS.2113, ERR171281.contigs.RAST.CDS.501, ERR171281.contigs.RAST.CDS.4639, ERR171281.contigs.RAST.CDS.4495, ERR171281.contigs.RAST.CDS.4638, ERR171281.contigs.RAST.CDS.4637, ERR171281.contigs.RAST.CDS.4145, ERR171281.contigs.RAST.CDS.2478, ERR171281.contigs.RAST.CDS.846, ERR171281.contigs.RAST.CDS.4807, ERR171281.contigs.RAST.CDS.2480, ERR171281.contigs.RAST.CDS.1263, ERR171281.contigs.RAST.CDS.4879